One subsystem of Path2Models BMID000000141638, a genome-scale metabolic model of Lactococcus lactis subsp. cremoris (strain SK11): 14 reactions and 14 genes.
The model assigns no subsystems; reactions are grouped by the KEGG pathway of their KEGG reaction, so a group may be only a fragment of its pathway. Arrows are two-way because the pipeline did not curate directions.

1. acetyl-CoA:acetoacetyl-CoA C-acetyltransferase (thioester-hydrolysing, carboxymethyl-forming), EC 2.3.3.10, 4.1.3.5
   H(+) + CoA + (3S)-3-hydroxy-3-methylglutaryl-CoA(5-) <-> acetoacetyl-CoA(4-) + H2O + acetyl-CoA(4-)  (intracellular)
   Genes: LACR_1666

2. Acetyl-CoA:acetyl-CoA C-acetyltransferase, EC 2.3.1.16, 2.3.1.9
   CoA + acetoacetyl-CoA(4-) <-> 2 acetyl-CoA(4-)  (intracellular)
   Genes: LACR_1665 or LACR_1956

3. 1-Deoxy-D-xylulose-5-phosphate pyruvate-lyase (carboxylating), EC 2.2.1.7
   H(+) + pyruvate + D-glyceraldehyde 3-phosphate <-> CO(2) + 1-deoxy-D-xylulose 5-phosphate(2-)  (intracellular)
   Genes: LACR_1572 or LACR_1843

4. ATP:(R)-5-diphosphomevalonate carboxy-lyase (adding ATP; isopentenyl-diphosphate-forming), EC 4.1.1.33
   H(+) + CO(2) + ADP + Isopentenyl diphosphate + phosphate <-> ATP + (R)-Mevalonate-5-diphosphate  (intracellular)
   Genes: LACR_0455

5. ATP:(R)-5-phosphomevalonate phosphotransferase, EC 2.7.4.2
   (R)-Mevalonate-5-diphosphate + ADP <-> H(+) + ATP + (R)-5-phosphonatomevalonate(3-)  (intracellular)
   Genes: LACR_0456

6. ATP:(R)-mevalonate 5-phosphotransferase, EC 2.7.1.36
   H(+) + (R)-5-phosphonatomevalonate(3-) + ADP <-> ATP + (R)-mevalonate  (intracellular)
   Genes: LACR_0454

7. (R)-Mevalonate:NAD+ oxidoreductase (CoA-acetylating), EC 1.1.1.88
   2 H(+) + 2 NADH(2-) + (3S)-3-hydroxy-3-methylglutaryl-CoA(5-) <-> CoA + (R)-mevalonate + 2 NAD(+)  (intracellular)
   Genes: LACR_1664

8. (R)-Mevalonate:NADP+ oxidoreductase (CoA acylating), EC 1.1.1.34
   2 H(+) + (3S)-3-hydroxy-3-methylglutaryl-CoA(5-) + 2 NADPH <-> CoA + (R)-mevalonate + 2 NADP(+)  (intracellular)
   Genes: LACR_1664

9. Isopentenyl-diphosphate delta3-delta2-isomerase, EC 5.3.3.2
   Dimethylallyl diphosphate <-> Isopentenyl diphosphate  (intracellular)
   Genes: LACR_0457

10. GPPSYN-RXN, EC 2.5.1.1, 2.5.1.10, 2.5.1.29
   Dimethylallyl diphosphate + Isopentenyl diphosphate <-> Geranyl diphosphate + diphosphate(3-)  (intracellular)
   Genes: LACR_0926

11. Geranyl-diphosphate:isopentenyl-diphosphate geranyltrans-transferase, EC 2.5.1.1, 2.5.1.10, 2.5.1.29
   Geranyl diphosphate + Isopentenyl diphosphate <-> diphosphate(3-) + Farnesyl diphosphate  (intracellular)
   Genes: LACR_0926

12. (2E,6E)-farnesyl-diphosphate:isopentenyl-diphosphate cistransferase (adding 8 isopentenyl units), EC 2.5.1.31
   Farnesyl diphosphate + 8 Isopentenyl diphosphate <-> 8 diphosphate(3-) + Undecaprenyl diphosphate  (intracellular)
   Genes: LACR_2435

13. trans,trans-Farnesyl-diphosphate:isopentenyl-diphosphate farnesyltranstransferase, EC 2.5.1.29
   Farnesyl diphosphate + Isopentenyl diphosphate <-> diphosphate(3-) + Geranylgeranyl diphosphate  (intracellular)
   Genes: LACR_0926

14. (2E,6E)-farnesyl-diphosphate:isopentenyl-diphosphate farnesyltranstransferase (adding 4 isopentenyl units), EC 2.5.1.30
   Farnesyl diphosphate + 4 Isopentenyl diphosphate <-> 4 diphosphate(3-) + all-trans-Heptaprenyl diphosphate  (intracellular)
   Genes: LACR_0190 or LACR_1464

Genes: LACR_1665, LACR_1956, LACR_1666, LACR_1572, LACR_1843, LACR_0454, LACR_1664, LACR_0457, LACR_0455, LACR_0456, LACR_0926, LACR_2435, LACR_0190, LACR_1464

Subsystem: Terpenoid backbone biosynthesis